One subsystem of AGORA2 Acinetobacter baumannii ABNIH22, a genome-scale metabolic model of Acinetobacter baumannii ABNIH22, version 2.01: 11 reactions and 8 genes.

1. acyl-carrier protein synthase, EC 2.7.8.7
   apoprotein + CoA → acyl carrier protein + H+ + adenosine 3,5-bismonophosphate(4-)  (cytosol)

2. 3-methyl-2-oxobutanoate hydroxymethyltransferase, EC 2.1.2.11
   3-methyl-2-oxobutanoate + H2O + 5,10-Methylenetetrahydrofolate → 2-Dehydropantoate + 5,6,7,8-Tetrahydrofolate  (cytosol)
   Genes: 1094486.3.885.peg

3. 2 dehydropantoate 2 reductase, EC 1.1.1.169
   2-Dehydropantoate + H+ + NADPH ⇌ NADP+ + (R)-Pantoate  (cytosol)
   Genes: ABNIH22_RS38140

4. pantothenate synthase, EC 6.3.2.1
   beta-alanine + ATP + (R)-Pantoate → AMP + H+ + (R)-Pantothenate + Diphosphate  (cytosol)
   Genes: 1094486.3.886.peg

5. Pantothenate Kinase, EC 2.7.1.33
   ATP + (R)-Pantothenate → D-4-Phosphopantothenate + ADP + H+  (cytosol)
   Genes: 1094486.3.1048_9.peg

6. Phosphopantothenate-Cysteine Ligase, EC 6.3.2.-, 6.3.2.5
   D-4-Phosphopantothenate + ATP + L-cysteine → N-((R)-4-Phosphopantothenoyl)-L-cysteine + AMP + H+ + Diphosphate  (cytosol)
   Genes: ABNIH22_RS35490

7. Phosphopantothenoylcysteine Decarboxylase, EC 4.1.1.36
   N-((R)-4-Phosphopantothenoyl)-L-cysteine + H+ → CO2 + Pantetheine 4-phosphate  (cytosol)
   Genes: 1094486.3.3019.peg

8. Phosphopantetheine Adenylyltransferase (Ec 2.7.7.3)
   ATP + H+ + Pantetheine 4-phosphate → Dephospho-CoA + Diphosphate  (cytosol)
   Genes: 1094486.3.2078_15.peg

9. Dephospho Coenzyme A Kinase, EC 2.7.1.24
   ATP + Dephospho-CoA → ADP + CoA + H+  (cytosol)
   Genes: 1094486.3.622_12.peg

10. ATP:Pantothenate 4-Phosphotransferase, EC 2.7.1.33
   ATP + pantetheine ⇌ ADP + H+ + Pantetheine 4-phosphate  (cytosol)
   Genes: 1094486.3.1048_9.peg

11. (R)-4-Phosphopantothenate:L-Cysteine Ligase Ec:6.3.2.5
   D-4-Phosphopantothenate + CTP + L-cysteine → N-((R)-4-Phosphopantothenoyl)-L-cysteine + CMP + H+ + Diphosphate  (cytosol)
   Genes: 1094486.3.3019.peg

Genes: 1094486.3.622_12.peg, ABNIH22_RS38140, 1094486.3.885.peg, 1094486.3.886.peg, 1094486.3.1048_9.peg, 1094486.3.3019.peg, ABNIH22_RS35490, 1094486.3.2078_15.peg

Subsystem: CoA synthesis